Exchange and demand reactions in Escherichia coli (genome 562.46742)
Subsystem of BiGGr 562_46742, a genome-scale metabolic model of Escherichia coli (genome 562.46742). It holds 337 reactions.

Boundary reactions, extracellular space, both ways: hydrogenphosphate; carbon dioxide; iron(3+); hydron; manganese(2+); iron(2+); D-glucopyranose; zinc(2+); magnesium(2+); cob(I)alamin(1-); calcium(2+); nickel(2+); copper(2+); selenate; cobalt(2+); water; molybdate; sulfate; ammonium; potassium(1+); sodium(1+); chloride; dioxygen; tungstate; selenite(2-).

Boundary reactions, extracellular space, leaves the system: L-methionine; L-methionine (S)-S-oxide; N-acetyl-D-glucosamine; cellobiose; (R)-carnitine; hypoxanthine; L-isoleucine zwitterion; choline; (S)-lactate; L-leucine zwitterion; D-gluconate; nitrate; L-ornithinium(1+); L-glutamine; L-proline; glycerol; D-mannopyranose; adenine; gamma-aminobutyric acid; acetate; 2-oxoglutarate(2-); L-alanine; L-argininium(1+); L-aspartate(1-); pyruvate; succinate(2-); thymidine; D-ribofuranose; L-tyrosine; cytidine; 2'-deoxycytidine; fumarate(2-); D-glucitol; L-glutamate(1-); guanine; biotinate; 1,4-butanediammonium; spermidine(3+); thymine; xanthosine; 1-(5-hydroxy-2-oxo-2,3-dihydroimidazol-4-yl)urea; uracil; L-valine zwitterion; 7H-xanthine; 2'-deoxyguanosine; aldehydo-L-arabinose; beta-D-fructofuranose; alpha-D-galactose; D-xylopyranose; 2'-deoxyuridine; formate; glycine; dihydrogen; L-lysinium(1+); L-serine; thiamine(1+); L-tryptophan zwitterion; 2'-deoxyinosine; FMN; glutathione disulfide(2-); trimethylamine N-oxide; acetaldehyde; melibiose; sucrose; alpha,alpha-trehalose; palmitoleate; (R)-lactate; myristoleate; hydrogen sulfide; glutathionate(1-); meso-2,6-diaminopimelic acid dizwitterion; N-acetyl-beta-neuraminate; adenosine 5'-monophosphate(2-); dihydroxyacetone; alpha-L-fucose; D-Methionine; L-tartrate(2-); taurine; Maltopentaose; D-glyceraldehyde; D-glucopyranuronate; NMN(-); carbamimidic acid; beta-D-fructofuranose 6-phosphate(2-); L-rhamnopyranose; tetradecanoate; glycolate; D-glucopyranose 6-phosphate(2-); 2-dehydro-3-deoxy-D-gluconate; S-methyl-L-methionine; galactarate(2-); L-idonate; 3H-indole; trans-3-coumarate; acetoacetate; N-acetyl-D-mannosamine; aldehydo-D-galacturonate; adenosine; inosine; sn-glycerol 3-phosphate(2-); butyrate; lactose; octadecanoate; nicotinate; 2'-deoxyadenosine; D-serine; alpha-D-glucosamine 6-phosphate(1-); cadaverine(2+); oleate; cyanate; D-galactonate; glycine betaine; sulfite; L-ascorbic acid; beta-alanine; agmatinium(2+); myo-inositol hexakisphosphate(12-); hydrogenphosphite; hexanoate; L-lyxopyranose; N-Acetylmuramate; decanoate; aldehydo-D-allose; octanoate; 4-(trimethylammonio)butanoate; L-xylulose; GDP(3-); GTP(4-); trimethylammonium; D-fructofuranuronate; Maltotriose; cobinamide; Aerobactin; Coprogen; methane; cobamamide; propionate; nitric oxide; Flavin adenine dinucleotide oxidized; methanol; Fe(III)dicitrate; Fe(III)hydroxamate; Ferrichrome; Fe-enterobactin; Generic ferrioxamine-Fe-III; 3'-AMP(2-); guanosine 3'-monophosphate(2-); 3'-UMP(2-); D-glycerate; (enterobacterial common antigen)x4 core oligosaccharide lipid A.

Boundary reactions, extracellular space, leaves the system: (R)-malate(2-); mercury(2+); ferroheme b(2-); methanesulfonate; 2',3'-cyclic AMP(1-); 2',3'-cyclic GMP(1-); 2',3'-cyclic UMP(1-); sulfonatoacetate; butane-1-sulfonate; ethanesulfonate; tyraminium; IMP(2-); Fe(III)hydoxamate, unloaded; 2,3-diaminopropionate; cadmium(2+); enterobactin; Ferrichrome minus Fe(III); L-cysteinylglycine zwitterion; N,N'-diacetylchitobiose; guanosine 5'-monophosphate(2-); hydrogen peroxide; uridine 5'-monophosphate(2-); pyridoxaminium(1+); fructosyllysine(1+); Phosphoethanolamine KDO(2)-lipid (A); Hepta-acylated core oligosaccharide lipid A (E. coli); ethanolaminium(1+); hexadecanoate; D-glucarate(2-); D-alanine; D-mannitol; maltose; (R)-pantothenate; L-asparagine; citrate(3-); (S)-malate(2-); nitrite; 2-ammonio-2-deoxy-D-glucopyranose; myo-inositol; L-phenylalanine zwitterion; L-threonine zwitterion; uridine; dodecanoate; D-ribofuranose 5-phosphate(2-); glycerol 2-phosphate(2-); Hepta-acylated KDO(2)-lipid (A); cytidine 5'-monophosphate(2-); Maltohexaose; cytosine; ethanol; glycerophosphatidylethanolamine; phenylacetaldehyde; L-histidine zwitterion; dimethyl sulfoxide; (S)-propane-1,2-diol; 3-phenylpropionate; N-acetyl-alpha-D-glucosamine 1-phosphate(2-); galactitol; 1-phosphonato-alpha-D-glucuronate(3-); O-phosphonato-L-threonine(2-); formaldehyde; pyridoxine; N-acetyl-alpha-D-galactosamine; sulfur dioxide; dimethyl sulfide; N-acetyl-alpha-D-galactosamine 1-phosphate(2-); hydrogen cyanide; O(4)-phosphonatotyrosine(2-); UDP-N-acetyl-alpha-D-glucosamine(2-); UDP-N-acetyl-alpha-D-galactosamine(2-); UDP-alpha-D-glucose(2-); UDP-alpha-D-galactose(2-); UDP-alpha-D-glucuronate(3-); 1,4-alpha-D-glucan; O-phosphonato-L-serine(2-); 5'-xanthylate(2-); 2'-deoxyadenosine 5'-monophosphate(2-); 2'-deoxyinosine 5'-phosphate(2-); isethionate; arsenite(3-); thiocyanate; Ferric 2,3-dihydroxybenzoylserine; Ferroxamine minus Fe(3); choline alfoscerate; sn-glycero-3-phosphoglycerol(1-); 1-(sn-glycero-3-O-phosphonato)-1D-myo-inositol; sn-glycero-3-phosphoserine(1-); 2-phenylethanaminium; 3,4-dihydroxyphenylacetaldehyde; L-cysteine zwitterion; guanosine; orotate; 2-(alpha-D-mannosyl)-D-glycerate; L-methionine (R)-S-oxide; 2'-deoxyguanosine 5'-monophosphate(2-); (4-hydroxyphenyl)acetaldehyde; 3-(3-hydroxyphenyl)propanoate; alpha-D-mannose 6-phosphate(2-); Thiosulfate; dinitrogen oxide; Maltotetraose; D-alanyl-D-alanine zwitterion; dTMP(2-); (R)-lipoic acid; pyridoxal; D-glucopyranose 1-phosphate(2-); L-prolinylglycine zwitterion; beta-D-galactose; dUMP(2-); (R)-propane-1,2-diol; superoxide; alpha-D-galactose 1-phosphate(2-); 2'-deoxycytosine 5'-monophosphate(2-); 2',3'-cyclic CMP(1-); 3'-CMP(2-); 7H-purine-2,6,8-triol; shikimate; Coprogen unloaded (no Fe(III)); silver(1+); D-cysteine zwitterion; O-acetyl-L-serine; copper(1+); aerobactinate(3-); dopaminium(1+); D-tartrate(2-); L-galactonate; L-homoserine; (S)-carnitine; L-alanine-D-glutamate-meso-2,6-diaminoheptanedioate-D-alanine; 5-dehydro-D-gluconate; L-alanine-D-glutamate-meso-2,6-diaminoheptanedioate; psicosyllysine(1+); N-Acetyl-D-glucosamine(anhydrous)N-Acetylmuramic acid; propanal; L-alanyl-D-glutamate(1-); S-methyl-5-thio-D-ribofuranose; L-alanyl-L-glutamate(1-); tetracycline zwitterion; minocycline zwitterion; hydroquinone O-beta-D-glucopyranoside; D-xylonate; (2R,4S)-2-methyltetrahydrofuran-2,3,3,4-tetrol; doxorubicin; 3-sulfopropanediol(1-); caesium(1+); Fusidic acid; methylphosphonate(1-); chloramphenicol; novobiocin; 2-deoxy-D-glucopyranose.

Boundary reactions, extracellular space, leaves the system: 6-sulfo-alpha-D-quinovose(1-); N-(4-aminobenzoyl)-L-glutamate; rifampicin; 1-O-methyl-Beta-D-glucuronate; (-)-quinic acid; 3-hydroxypropionate.

Boundary reactions, cytosol, leaves the system: S-adenosyl-4-methylthio-2-oxobutanoate; 5-deoxy-D-ribose; oxamate; ammonioacetaldehyde; p-cresol; (2R,4S)-2-methyltetrahydrofuran-2,3,3,4-tetrol.